A KEGG organism pathway
Organism: Kerstersia gyiorum (Prokaryotes > Bacteria > Betaproteobacteria > Kerstersia)
Derived from the reference map by orthology, which does not show that the pathway is active here.

Reaction sequence 1 (genes listed for only part of it):
(1) Acetyl-CoA + Oxaloacetate <=> Citrate. Citrate + CoA <=> Acetyl-CoA + H2O + Oxaloacetate (R00351, EC 2.3.3.1, 2.3.3.5). Catalysed by citrate synthase: EHF36_10695; 2-methylcitrate synthase: EHF36_13630.
(2) Citrate => cis-Aconitate. Citrate <=> cis-Aconitate + H2O (R01325, EC 4.2.1.3). Catalysed by aconitate hydratase: acnA (EHF36_05895); aconitate hydratase 2 / 2-methylisocitrate dehydratase: acnB (EHF36_10750).
(3) cis-Aconitate => Isocitrate. Isocitrate <=> cis-Aconitate + H2O (R01900, EC 4.2.1.3). Catalysed by aconitate hydratase: acnA; aconitate hydratase 2 / 2-methylisocitrate dehydratase: acnB.
(4) Isocitrate => Glyoxylate. Isocitrate <=> Succinate + Glyoxylate (R00479, EC 4.1.3.1). Catalysed by isocitrate/methylisocitrate lyase: aceA (EHF36_11560).
(5) Acetyl-CoA + Glyoxylate => (S)-Malate. (S)-Malate + CoA <=> Acetyl-CoA + H2O + Glyoxylate (R00472, EC 2.3.3.9). Catalysed by malate synthase: EHF36_13310. Alternatively: L-Malyl-CoA <=> Acetyl-CoA + Glyoxylate (R00473). No gene is listed for this reaction. Then: L-Malyl-CoA + H2O <=> (S)-Malate + CoA (R10612, EC 3.1.2.30). Catalysed by (3S)-malyl-CoA thioesterase: EHF36_15360.
(6) (S)-Malate <=> Oxaloacetate. (S)-Malate + NAD+ <=> Oxaloacetate + NADH + H+ (R00342, EC 1.1.1.37). Catalysed by malate dehydrogenase: EHF36_10730.

Reaction sequence 2:
(1) D-Fructose 6-phosphate + D-Glyceraldehyde 3-phosphate <=> D-Erythrose 4-phosphate + D-Xylulose 5-phosphate (R01067, EC 2.2.1.1). Catalysed by transketolase: tkt (EHF36_02675).
(2) D-Erythrose 4-phosphate + D-Fructose 6-phosphate <=> Sedoheptulose 7-phosphate + D-Glyceraldehyde 3-phosphate. Sedoheptulose 7-phosphate + D-Glyceraldehyde 3-phosphate <=> D-Erythrose 4-phosphate + D-Fructose 6-phosphate (R08575, EC 2.2.1.2). Catalysed by transaldolase: tal (EHF36_11715).
(3) Sedoheptulose 7-phosphate + D-Glyceraldehyde 3-phosphate <=> D-Ribose 5-phosphate + D-Xylulose 5-phosphate (R01641, EC 2.2.1.1). Catalysed by transketolase: tkt.
(4) D-Xylulose 5-phosphate <=> D-Ribulose 5-phosphate. D-Ribulose 5-phosphate <=> D-Xylulose 5-phosphate (R01529, EC 5.1.3.1). Catalysed by ribulose-phosphate 3-epimerase: EHF36_15510.
(5) D-Ribulose 5-phosphate <=> D-Ribose 5-phosphate. D-Ribose 5-phosphate <=> D-Ribulose 5-phosphate (R01056, EC 5.3.1.6). Catalysed by ribose 5-phosphate isomerase A: rpiA (EHF36_11280).

Reaction sequence 3:
(1) 3-Phospho-D-glycerate => 3-Phosphonooxypyruvate. 3-Phospho-D-glycerate + NAD+ <=> 3-Phosphonooxypyruvate + NADH + H+ (R01513, EC 1.1.1.95). Catalysed by D-3-phosphoglycerate dehydrogenase / 2-oxoglutarate reductase: EHF36_15355.
(2) 3-Phosphonooxypyruvate => O-Phospho-L-serine. O-Phospho-L-serine + 2-Oxoglutarate <=> 3-Phosphonooxypyruvate + L-Glutamate (R04173, EC 2.6.1.52). Catalysed by phosphoserine aminotransferase: serC (EHF36_12650), serC (EHF36_14815).
(3) O-Phospho-L-serine => L-Serine. O-Phospho-L-serine + H2O <=> L-Serine + Orthophosphate (R00582, EC 3.1.3.3). Catalysed by phosphoserine phosphatase: serB (EHF36_14070).

Reaction sequence 4:
(1) Oxaloacetate + Acetyl-CoA <=> Citrate. Reaction R00351 (EHF36_10695, EHF36_13630), as in step 1 of reaction sequence 1.
(2) Citrate => Isocitrate. Reaction R01325 (acnA, acnB), as in step 2 of reaction sequence 1. Then: Reaction R01900 (acnA, acnB), as in step 3 of reaction sequence 1. Alternatively: Citrate <=> Isocitrate (R01324, EC 4.2.1.3). Catalysed by aconitate hydratase: acnA; aconitate hydratase 2 / 2-methylisocitrate dehydratase: acnB.
(3) Isocitrate => 2-Oxoglutarate. Isocitrate + NADP+ <=> Oxalosuccinate + NADPH + H+ (R01899, EC 1.1.1.42). Catalysed by isocitrate dehydrogenase: EHF36_04795, EHF36_13275. Then: Oxalosuccinate <=> 2-Oxoglutarate + CO2 (R00268, EC 1.1.1.42). Catalysed by isocitrate dehydrogenase: EHF36_04795, EHF36_13275. Alternatively: Isocitrate + NADP+ <=> 2-Oxoglutarate + CO2 + NADPH + H+ (R00267, EC 1.1.1.42). Catalysed by isocitrate dehydrogenase: EHF36_04795, EHF36_13275.

Reaction sequence 5:
(1) Acetyl-CoA <=> Acetyl phosphate. Acetyl-CoA + Orthophosphate <=> CoA + Acetyl phosphate (R00230, EC 2.3.1.8). Catalysed by phosphate acetyltransferase: EHF36_09875.
(2) Acetyl phosphate <=> Acetate. ATP + Acetate <=> ADP + Acetyl phosphate (R00315, EC 2.7.2.1). Catalysed by acetate kinase: EHF36_09870.

Reaction sequence 6 (genes listed for only part of it):
(1) CO2 + D-Ribulose 1,5-bisphosphate => 3-Phospho-D-glycerate. Reaction R00024. No gene is listed for this step.
(2) 3-Phospho-D-glycerate <=> 3-Phospho-D-glyceroyl phosphate. ATP + 3-Phospho-D-glycerate <=> ADP + 3-Phospho-D-glyceroyl phosphate (R01512, EC 2.7.2.3). Catalysed by phosphoglycerate kinase: pgk (EHF36_02685).
(3) 3-Phospho-D-glyceroyl phosphate <=> D-Glyceraldehyde 3-phosphate. D-Glyceraldehyde 3-phosphate + Orthophosphate + NAD+ <=> 3-Phospho-D-glyceroyl phosphate + NADH + H+ (R01061, EC 1.2.1.12). Catalysed by glyceraldehyde 3-phosphate dehydrogenase (phosphorylating): gap (EHF36_02680).
(4) D-Glyceraldehyde 3-phosphate <=> Glycerone phosphate (R01015, EC 5.3.1.1). Catalysed by triosephosphate isomerase (TIM): EHF36_08045.
(5) D-Glyceraldehyde 3-phosphate + Glycerone phosphate <=> D-Fructose 1,6-bisphosphate. D-Fructose 1,6-bisphosphate <=> Glycerone phosphate + D-Glyceraldehyde 3-phosphate (R01068, EC 4.1.2.13). Catalysed by fructose-bisphosphate aldolase, class I: EHF36_12550.
(6) D-Fructose 1,6-bisphosphate => D-Fructose 6-phosphate. D-Fructose 1,6-bisphosphate + H2O <=> D-Fructose 6-phosphate + Orthophosphate (R00762, EC 3.1.3.11). Catalysed by fructose-1,6-bisphosphatase I: EHF36_05035.
(7) D-Fructose 6-phosphate + D-Glyceraldehyde 3-phosphate <=> D-Erythrose 4-phosphate + D-Xylulose 5-phosphate. Reaction R01067 (tkt), as in step 1 of reaction sequence 2.
(8) D-Erythrose 4-phosphate + Glycerone phosphate => Sedoheptulose 1,7-bisphosphate. Sedoheptulose 1,7-bisphosphate <=> Glycerone phosphate + D-Erythrose 4-phosphate (R01829, EC 4.1.2.13). Catalysed by fructose-bisphosphate aldolase, class I: EHF36_12550.
(9) From the product of step 7: D-Erythrose 4-phosphate + D-Fructose 6-phosphate <=> Sedoheptulose 7-phosphate + D-Glyceraldehyde 3-phosphate. Reaction R08575 (tal), as in step 2 of reaction sequence 2.
(10) From the product of step 8: Sedoheptulose 1,7-bisphosphate => Sedoheptulose 7-phosphate. Reaction R01845. No gene is listed for this step.
(11) Sedoheptulose 7-phosphate + D-Glyceraldehyde 3-phosphate <=> D-Ribose 5-phosphate + D-Xylulose 5-phosphate. Reaction R01641 (tkt), as in step 3 of reaction sequence 2.
(12) D-Ribose 5-phosphate <=> D-Ribulose 5-phosphate. Reaction R01056 (rpiA), as in step 5 of reaction sequence 2.
(13) From the product of step 11: D-Xylulose 5-phosphate <=> D-Ribulose 5-phosphate. Reaction R01529 (EHF36_15510), as in step 4 of reaction sequence 2.
(14) D-Ribulose 5-phosphate => D-Ribulose 1,5-bisphosphate. Reaction R01523. No gene is listed for this step.

Reaction sequence 7:
(1) Acetyl-CoA + Oxaloacetate <=> Citrate. Reaction R00351 (EHF36_10695, EHF36_13630), as in step 1 of reaction sequence 1.
(2) Citrate => Isocitrate. Reaction R01325 (acnA, acnB), as in step 2 of reaction sequence 1. Then: Reaction R01900 (acnA, acnB), as in step 3 of reaction sequence 1. Alternatively: Reaction R01324 (acnA, acnB), as in step 2 of reaction sequence 4.
(3) Isocitrate => 2-Oxoglutarate. Reaction R01899 (EHF36_04795, EHF36_13275), as in step 3 of reaction sequence 4. Then: Reaction R00268 (EHF36_04795, EHF36_13275), as in step 3 of reaction sequence 4. Alternatively: Reaction R00267 (EHF36_04795, EHF36_13275), as in step 3 of reaction sequence 4.
(4) 2-Oxoglutarate + Enzyme N6-(lipoyl)lysine => [Dihydrolipoyllysine-residue succinyltransferase] S-succinyldihydrolipoyllysine. 2-Oxoglutarate + Thiamin diphosphate <=> 3-Carboxy-1-hydroxypropyl-ThPP + CO2 (R00621, EC 1.2.4.2). Catalysed by 2-oxoglutarate dehydrogenase E1 component: EHF36_11550. Then: 3-Carboxy-1-hydroxypropyl-ThPP + Enzyme N6-(lipoyl)lysine <=> [Dihydrolipoyllysine-residue succinyltransferase] S-succinyldihydrolipoyllysine + Thiamin diphosphate (R03316, EC 1.2.4.2). Catalysed by 2-oxoglutarate dehydrogenase E1 component: EHF36_11550. Alternatively: 2-Oxoglutarate + Enzyme N6-(lipoyl)lysine <=> [Dihydrolipoyllysine-residue succinyltransferase] S-succinyldihydrolipoyllysine + CO2 (R01700, EC 1.2.4.2). Catalysed by 2-oxoglutarate dehydrogenase E1 component: EHF36_11550.
(5) [Dihydrolipoyllysine-residue succinyltransferase] S-succinyldihydrolipoyllysine => Succinyl-CoA + Enzyme N6-(dihydrolipoyl)lysine. Succinyl-CoA + Enzyme N6-(dihydrolipoyl)lysine <=> CoA + [Dihydrolipoyllysine-residue succinyltransferase] S-succinyldihydrolipoyllysine (R02570, EC 2.3.1.61). Catalysed by 2-oxoglutarate dehydrogenase E2 component (dihydrolipoamide succinyltransferase): odhB (EHF36_11545).
(6) Enzyme N6-(dihydrolipoyl)lysine => Enzyme N6-(lipoyl)lysine. Enzyme N6-(dihydrolipoyl)lysine + NAD+ <=> Enzyme N6-(lipoyl)lysine + NADH + H+ (R07618, EC 1.8.1.4). Catalysed by dihydrolipoyl dehydrogenase: lpdA (EHF36_08795), EHF36_08860, lpdA (EHF36_11540).
(7) Succinyl-CoA <=> Succinate. ATP + Succinate + CoA <=> ADP + Orthophosphate + Succinyl-CoA (R00405, EC 6.2.1.5). Catalysed by succinyl-CoA synthetase alpha subunit: sucD (EHF36_05500); succinyl-CoA synthetase beta subunit: EHF36_05495. Alternatively: Succinyl-CoA + Acetate <=> Acetyl-CoA + Succinate (R10343, EC 2.8.3.18). Catalysed by succinyl-CoA:acetate CoA-transferase: EHF36_09560.
(8) Succinate <=> Fumarate. Quinone + Succinate <=> Hydroquinone + Fumarate (R02164, EC 1.3.5.1). Catalysed by succinate dehydrogenase flavoprotein subunit: EHF36_10710; succinate dehydrogenase cytochrome b subunit: sdhC (EHF36_10720); succinate dehydrogenase membrane anchor subunit: sdhD (EHF36_10715).
(9) Fumarate <=> (S)-Malate. (S)-Malate <=> Fumarate + H2O (R01082, EC 4.2.1.2). Catalysed by fumarate hydratase, class II: fumC (EHF36_06440).
(10) (S)-Malate => Oxaloacetate. Reaction R00342 (EHF36_10730), as in step 6 of reaction sequence 1. Alternatively: (S)-Malate + Quinone <=> Oxaloacetate + Hydroquinone (R00361, EC 1.1.5.4). Catalysed by malate dehydrogenase (quinone): mqo (EHF36_05780).

Reaction sequence 8 (genes listed for only part of it):
(1) alpha-D-Glucose => alpha-D-Glucose 6-phosphate. Reaction R01786 or R02189 or R09085. No gene is listed for this step.
(2) alpha-D-Glucose 6-phosphate <=> D-Fructose 6-phosphate. Reaction R13199. No gene is listed for this step.
(3) D-Fructose 6-phosphate => D-Fructose 1,6-bisphosphate. Reaction R00756 or R05805. No gene is listed for this step.
(4) D-Fructose 1,6-bisphosphate <=> Glycerone phosphate + D-Glyceraldehyde 3-phosphate. Reaction R01068 (EHF36_12550), as in step 5 of reaction sequence 6.
(5) Glycerone phosphate <=> D-Glyceraldehyde 3-phosphate. Reaction R01015 (EHF36_08045), as in step 4 of reaction sequence 6.
(6) D-Glyceraldehyde 3-phosphate <=> 3-Phospho-D-glyceroyl phosphate. Reaction R01061 (gap), as in step 3 of reaction sequence 6.
(7) 3-Phospho-D-glyceroyl phosphate <=> 3-Phospho-D-glycerate. Reaction R01512 (pgk), as in step 2 of reaction sequence 6.
(8) 3-Phospho-D-glycerate <=> 2-Phospho-D-glycerate. 2-Phospho-D-glycerate <=> 3-Phospho-D-glycerate (R01518, EC 5.4.2.11). Catalysed by 2,3-bisphosphoglycerate-dependent phosphoglycerate mutase: EHF36_01235.
(9) 2-Phospho-D-glycerate <=> Phosphoenolpyruvate. 2-Phospho-D-glycerate <=> Phosphoenolpyruvate + H2O (R00658, EC 4.2.1.11). Catalysed by enolase 1/2/3: EHF36_13425.
(10) Phosphoenolpyruvate => Pyruvate. Reaction R00200. No gene is listed for this step.

Reaction sequence 9 (genes listed for only part of it):
(1) Oxaloacetate + Propanoyl-CoA <=> 2-Methylcitrate. 2-Methylcitrate + CoA <=> Propanoyl-CoA + Oxaloacetate + H2O (R00931, EC 2.3.3.5). Catalysed by 2-methylcitrate synthase: EHF36_13630.
(2) 2-Methylcitrate => 2-Methyl-trans-aconitate. Reaction R11263. No gene is listed for this step.
(3) 2-Methyl-trans-aconitate => (Z)-But-2-ene-1,2,3-tricarboxylate. Reaction R11264. No gene is listed for this step.
- Alternative to steps 2-3: 2-Methylcitrate => (Z)-But-2-ene-1,2,3-tricarboxylate. 2-Methylcitrate <=> (Z)-But-2-ene-1,2,3-tricarboxylate + H2O (R04424, EC 4.2.1.79). Catalysed by 2-methylcitrate dehydratase: EHF36_02240, EHF36_13625.
(4) (Z)-But-2-ene-1,2,3-tricarboxylate <=> (2S,3R)-3-Hydroxybutane-1,2,3-tricarboxylate. (2S,3R)-3-Hydroxybutane-1,2,3-tricarboxylate <=> (Z)-But-2-ene-1,2,3-tricarboxylate + H2O (R04425, EC 4.2.1.99). Catalysed by aconitate hydratase 2 / 2-methylisocitrate dehydratase: acnB; aconitate hydratase A / 2-methylisocitrate dehydratase: acnA.
(5) (2S,3R)-3-Hydroxybutane-1,2,3-tricarboxylate <=> Succinate. (2S,3R)-3-Hydroxybutane-1,2,3-tricarboxylate <=> Pyruvate + Succinate (R00409, EC 4.1.3.30). Catalysed by isocitrate/methylisocitrate lyase: aceA.
(6) Succinate <=> Fumarate. Reaction R02164 (EHF36_10710, sdhC, sdhD), as in step 8 of reaction sequence 7.
(7) Fumarate <=> (S)-Malate. Reaction R01082 (fumC), as in step 9 of reaction sequence 7.
(8) (S)-Malate => Oxaloacetate. Reaction R00342 (EHF36_10730), as in step 6 of reaction sequence 1. Alternatively: Reaction R00361 (mqo), as in step 10 of reaction sequence 7.

Reaction sequence 10 (genes listed for only part of it):
(1) Glycine => L-Serine. 5,10-Methylenetetrahydrofolate + Glycine + H2O <=> Tetrahydrofolate + L-Serine (R00945, EC 2.1.2.1). Catalysed by glycine hydroxymethyltransferase: EHF36_01050, EHF36_14840.
(2) L-Serine => Hydroxypyruvate. Reaction R00588. No gene is listed for this step.
(3) Hydroxypyruvate => D-Glycerate. Reaction R01388. No gene is listed for this step.
(4) D-Glycerate => 2-Phospho-D-glycerate. D-Glycerate + ATP <=> 2-Phospho-D-glycerate + ADP (R08572, EC 2.7.1.165). Catalysed by glycerate 2-kinase: EHF36_15275.
(5) 2-Phospho-D-glycerate <=> Phosphoenolpyruvate. Reaction R00658 (EHF36_13425), as in step 9 of reaction sequence 8.
(6) Phosphoenolpyruvate => Oxaloacetate. Orthophosphate + Oxaloacetate <=> H2O + Phosphoenolpyruvate + CO2 (R00345, EC 4.1.1.31). Catalysed by phosphoenolpyruvate carboxylase: EHF36_08275.
(7) Oxaloacetate <=> (S)-Malate. Reaction R00342 (EHF36_10730), as in step 6 of reaction sequence 1.
(8) (S)-Malate => L-Malyl-CoA. Reaction R01256. No gene is listed for this step.
(9) L-Malyl-CoA <=> Glyoxylate. Reaction R00473. No gene is listed for this step.
(10) Glyoxylate => Glycine. Reaction R00588. No gene is listed for this step.

Further reactions:
- Acetyl-CoA => Malonyl-CoA. ATP + Acetyl-CoA + HCO3- <=> ADP + Orthophosphate + Malonyl-CoA (R00742, EC 6.4.1.2). Catalysed by acetyl-CoA carboxylase, biotin carboxylase subunit: accC (EHF36_00950); acetyl-CoA carboxylase carboxyl transferase subunit alpha: EHF36_12045; acetyl-CoA carboxylase carboxyl transferase subunit beta: EHF36_13885; acetyl-CoA carboxylase biotin carboxyl carrier protein: EHF36_00945; acetyl-CoA/propionyl-CoA/long-chain acyl-CoA carboxylase, biotin carboxylase, biotin carboxyl carrier protein: EHF36_05175.
- 3-Hydroxypropionyl-CoA => Propenoyl-CoA. 3-Hydroxypropionyl-CoA <=> Propenoyl-CoA + H2O (R03045, EC 4.2.1.17). Catalysed by 3-hydroxyacyl-CoA dehydrogenase / enoyl-CoA hydratase / 3-hydroxybutyryl-CoA epimerase: EHF36_02285.
- Propanoyl-CoA => (S)-Methylmalonyl-CoA. ATP + Propanoyl-CoA + HCO3- <=> ADP + Orthophosphate + (S)-Methylmalonyl-CoA (R01859, EC 6.4.1.3). Catalysed by acetyl-CoA/propionyl-CoA/long-chain acyl-CoA carboxylase, biotin carboxylase, biotin carboxyl carrier protein: EHF36_05175.
- 3-Methylfumaryl-CoA => (3S)-Citramalyl-CoA. 3-Methylfumaryl-CoA + H2O <=> (3S)-Citramalyl-CoA (R09282, EC 4.2.1.153). Catalysed by 3-methylfumaryl-CoA hydratase: EHF36_05545.
- Crotonoyl-CoA <=> (S)-3-Hydroxybutanoyl-CoA. (S)-3-Hydroxybutanoyl-CoA <=> Crotonoyl-CoA + H2O (R03026, EC 4.2.1.17). Catalysed by 3-hydroxyacyl-CoA dehydrogenase / enoyl-CoA hydratase / 3-hydroxybutyryl-CoA epimerase: EHF36_02285.
- (S)-3-Hydroxybutanoyl-CoA <=> Acetoacetyl-CoA. (S)-3-Hydroxybutanoyl-CoA + NAD+ <=> Acetoacetyl-CoA + NADH + H+ (R01975, EC 1.1.1.35). Catalysed by 3-hydroxyacyl-CoA dehydrogenase / enoyl-CoA hydratase / 3-hydroxybutyryl-CoA epimerase: EHF36_02285; 3-hydroxyacyl-CoA dehydrogenase: EHF36_02295, EHF36_03900, EHF36_12115, EHF36_13515.
- Acetoacetyl-CoA <=> Acetyl-CoA. 2 Acetyl-CoA <=> CoA + Acetoacetyl-CoA (R00238, EC 2.3.1.9). Catalysed by acetyl-CoA C-acetyltransferase: EHF36_02280, EHF36_03770, EHF36_07865, EHF36_09940.
- Pyruvate => Phosphoenolpyruvate. ATP + Pyruvate + H2O <=> AMP + Phosphoenolpyruvate + Orthophosphate (R00199, EC 2.7.9.2). Catalysed by pyruvate, water dikinase: EHF36_08655.
- Acetoacetyl-CoA <=> (R)-3-Hydroxybutanoyl-CoA. (R)-3-Hydroxybutanoyl-CoA + NADP+ <=> Acetoacetyl-CoA + NADPH + H+ (R01977, EC 1.1.1.36). Catalysed by acetoacetyl-CoA reductase: EHF36_09880, phbB (EHF36_11470).
- Hydrogen peroxide => Oxygen. 2 Hydrogen peroxide <=> Oxygen + 2 H2O (R00009, EC 1.11.1.6). Catalysed by catalase: EHF36_08910.
- Glycine => Ammonia. Glycine + Tetrahydrofolate + NAD+ <=> 5,10-Methylenetetrahydrofolate + Ammonia + CO2 + NADH + H+ (R01221, EC 1.4.1.27). Catalysed by dihydrolipoyl dehydrogenase: lpdA, EHF36_08860; glycine cleavage system H protein: gcvH (EHF36_14585).
- Acetate => Acetyl-CoA. ATP + Acetate + CoA <=> AMP + Diphosphate + Acetyl-CoA (R00235, EC 6.2.1.1). Catalysed by acetyl-CoA synthetase: acs (EHF36_01775), EHF36_13385.
- 10-Formyltetrahydrofolate => 5,10-Methenyltetrahydrofolate. 5,10-Methenyltetrahydrofolate + H2O <=> 10-Formyltetrahydrofolate + H+ (R01655, EC 3.5.4.9). Catalysed by methylenetetrahydrofolate dehydrogenase (NADP+) / methenyltetrahydrofolate cyclohydrolase: folD (EHF36_08820).
- 5,10-Methenyltetrahydrofolate => 5,10-Methylenetetrahydrofolate. 5,10-Methylenetetrahydrofolate + NADP+ <=> 5,10-Methenyltetrahydrofolate + NADPH (R01220, EC 1.5.1.5). Catalysed by methylenetetrahydrofolate dehydrogenase (NADP+) / methenyltetrahydrofolate cyclohydrolase: folD.
- 5,10-Methylenetetrahydrofolate => 5-Methyltetrahydrofolate. 5-Methyltetrahydrofolate + NAD+ <=> 5,10-Methylenetetrahydrofolate + NADH + H+ (R07168, EC 1.5.1.54). Catalysed by methylenetetrahydrofolate reductase (NADH): metF (EHF36_15690), EHF36_17025.
- 3-Oxopropanoate => Acetyl-CoA. 3-Oxopropanoate + CoA + NAD+ <=> Acetyl-CoA + CO2 + NADH + H+ (R00705, EC 1.2.1.18, 1.2.1.27). Catalysed by malonate-semialdehyde dehydrogenase (acetylating) / methylmalonate-semialdehyde dehydrogenase: EHF36_10815, EHF36_14785.
- 3-Oxopropanoate => Acetyl-CoA. 3-Oxopropanoate + CoA + NADP+ <=> Acetyl-CoA + CO2 + NADPH + H+ (R00706, EC 1.2.1.18). Catalysed by malonate-semialdehyde dehydrogenase (acetylating) / methylmalonate-semialdehyde dehydrogenase: EHF36_10815, EHF36_14785.
- (S)-Malate <=> Pyruvate + CO2. (S)-Malate + NADP+ <=> Pyruvate + CO2 + NADPH + H+ (R00216, EC 1.1.1.40). Catalysed by malate dehydrogenase (oxaloacetate-decarboxylating)(NADP+): EHF36_05875, EHF36_11555, EHF36_14400.
- Dihydrolipoylprotein => Lipoylprotein. Dihydrolipoylprotein + NAD+ <=> Lipoylprotein + NADH + H+ (R03815, EC 1.8.1.4). Catalysed by dihydrolipoyl dehydrogenase: lpdA, EHF36_08860.
- L-Serine => O-Acetyl-L-serine. L-Serine + Acetyl-CoA <=> O-Acetyl-L-serine + CoA (R00586, EC 2.3.1.30). Catalysed by serine O-acetyltransferase: EHF36_08500.
- D-Ribose 5-phosphate <=> 5-Phospho-alpha-D-ribose 1-diphosphate. ATP + D-Ribose 5-phosphate <=> AMP + 5-Phospho-alpha-D-ribose 1-diphosphate (R01049, EC 2.7.6.1). Catalysed by ribose-phosphate pyrophosphokinase: EHF36_03145.
- 2-Oxoglutarate <=> L-Glutamate. L-Glutamate + NADP+ + H2O <=> 2-Oxoglutarate + Ammonia + NADPH + H+ (R00248, EC 1.4.1.3). Catalysed by glutamate dehydrogenase (NAD(P)+): EHF36_08735.
- Pyruvate => Acetyl-CoA. Pyruvate + CoA + NAD+ <=> Acetyl-CoA + CO2 + NADH + H+ (R00209, EC 1.2.1.104). Catalysed by pyruvate dehydrogenase E1 component: aceE (EHF36_08805); dihydrolipoyl dehydrogenase: lpdA, EHF36_08860.
- 2-Oxoglutarate => Succinyl-CoA. 2-Oxoglutarate + CoA + NAD+ <=> Succinyl-CoA + CO2 + NADH + H+ (R08549, EC 1.2.1.105). Catalysed by 2-oxoglutarate dehydrogenase E1 component: EHF36_11550; dihydrolipoyl dehydrogenase: lpdA, EHF36_08860; 2-oxoglutarate dehydrogenase E2 component (dihydrolipoamide succinyltransferase): odhB.
- L-Serine => Ammonia + Pyruvate. L-Serine <=> Pyruvate + Ammonia (R00220, EC 4.3.1.17, 4.3.1.19). Catalysed by threonine dehydratase: ilvA (EHF36_15270); L-serine/L-threonine ammonia-lyase: EHF36_10920.
- Formaldehyde => Formate. S-Formylglutathione + H2O <=> Formate + Glutathione (R00527, EC 3.1.2.12). Catalysed by S-formylglutathione hydrolase: fghA (EHF36_11390).
- Formaldehyde => Formate. S-(Hydroxymethyl)glutathione + NAD+ <=> S-Formylglutathione + NADH + H+ (R06983, EC 1.1.1.284). Catalysed by S-(hydroxymethyl)glutathione dehydrogenase / alcohol dehydrogenase: EHF36_02190.
- Links beta-D-Glucose and D-Glucono-1,5-lactone. beta-D-Glucose + NAD+ <=> D-Glucono-1,5-lactone + NADH + H+ (R01520, EC 1.1.1.47). Catalysed by glucose 1-dehydrogenase: EHF36_02605.
- Links beta-D-Glucose and D-Glucono-1,5-lactone. beta-D-Glucose + NADP+ <=> D-Glucono-1,5-lactone + NADPH + H+ (R01521, EC 1.1.1.47). Catalysed by glucose 1-dehydrogenase: EHF36_02605.

This pathway is Carbon metabolism - Kerstersia gyiorum.
KEGG pathway kgy01200
Class: Pathway map

Modules complete in this genome:
- Serine biosynthesis, glycerate-3P => serine (M00020)
- Citrate cycle, first carbon oxidation, oxaloacetate => 2-oxoglutarate (M00010)
- Glyoxylate cycle (M00012)
- PRPP biosynthesis, ribose-5P => PRPP (M00005)
- Pentose phosphate pathway, non-oxidative phase, fructose-6P => ribose-5P (M00007)
- Phosphate acetyltransferase-acetate kinase pathway, acetyl-CoA => acetate (M00579)
- CAM (Crassulacean acid metabolism), dark (M00168)
